Glycine, serine and threonine metabolism - Mycobacterium tuberculosis Erdman = ATCC 35801
KEGG pathway mtn00260
Organism: Mycobacterium tuberculosis Erdman = ATCC 35801 (Prokaryotes > Bacteria > Actinomycetota > Mycobacterium)
Derived from the reference map by orthology, which does not show that the pathway is active here.
Class: Metabolism > Amino acid metabolism

## Threonine biosynthesis, aspartate => homoserine => threonine (module M00018, complete in this genome)
(1) L-Aspartate => 4-Phospho-L-aspartate. ATP + L-Aspartate <=> ADP + 4-Phospho-L-aspartate (R00480, EC 2.7.2.4). Catalysed by aspartate kinase: ask (ERDMAN_4063).
(2) 4-Phospho-L-aspartate => L-Aspartate 4-semialdehyde. L-Aspartate 4-semialdehyde + Orthophosphate + NADP+ <=> 4-Phospho-L-aspartate + NADPH + H+ (R02291, EC 1.2.1.11). Catalysed by aspartate-semialdehyde dehydrogenase: asd (ERDMAN_4062).
(3) L-Aspartate 4-semialdehyde <=> L-Homoserine. L-Homoserine + NAD+ <=> L-Aspartate 4-semialdehyde + NADH + H+ (R01773, EC 1.1.1.3). Catalysed by homoserine dehydrogenase: thrA (ERDMAN_1446). Alternatively: L-Homoserine + NADP+ <=> L-Aspartate 4-semialdehyde + NADPH + H+ (R01775, EC 1.1.1.3). Catalysed by homoserine dehydrogenase: thrA.
(4) L-Homoserine => O-Phospho-L-homoserine. ATP + L-Homoserine <=> ADP + O-Phospho-L-homoserine (R01771, EC 2.7.1.39). Catalysed by homoserine kinase: thrB (ERDMAN_1449).
(5) O-Phospho-L-homoserine => L-Threonine. O-Phospho-L-homoserine + H2O <=> L-Threonine + Orthophosphate (R01466, EC 4.2.3.1). Catalysed by threonine synthase: thrC (ERDMAN_1447).

## Serine biosynthesis, glycerate-3P => serine (module M00020, complete in this genome)
(1) 3-Phospho-D-glycerate <=> 3-Phosphonooxypyruvate. 3-Phospho-D-glycerate + NAD+ <=> 3-Phosphonooxypyruvate + NADH + H+ (R01513, EC 1.1.1.95). Catalysed by D-3-phosphoglycerate dehydrogenase / 2-oxoglutarate reductase: serA2 (ERDMAN_0801), serA1 (ERDMAN_3283).
(2) 3-Phosphonooxypyruvate <=> O-Phospho-L-serine. O-Phospho-L-serine + 2-Oxoglutarate <=> 3-Phosphonooxypyruvate + L-Glutamate (R04173, EC 2.6.1.52). Catalysed by phosphoserine aminotransferase: serC (ERDMAN_0977).
(3) O-Phospho-L-serine => L-Serine. O-Phospho-L-serine + H2O <=> L-Serine + Orthophosphate (R00582, EC 3.1.3.3). Catalysed by phosphoserine phosphatase: serB2 (ERDMAN_3329).

## Glycine cleavage system (module M00621, complete in this genome)
(1) Glycine + Lipoylprotein <=> [Protein]-S8-aminomethyldihydrolipoyllysine + CO2 (R03425, EC 1.4.4.2). Catalysed by glycine cleavage system P protein (glycine dehydrogenase): gcvB (ERDMAN_2021).
(2) [Protein]-S8-aminomethyldihydrolipoyllysine + Tetrahydrofolate <=> Dihydrolipoylprotein + 5,10-Methylenetetrahydrofolate + Ammonia (R04125, EC 2.1.2.10). Catalysed by glycine cleavage system T protein (aminomethyltransferase): gcvT (ERDMAN_2429).
(3) Dihydrolipoylprotein => Lipoylprotein. Dihydrolipoylprotein + NAD+ <=> Lipoylprotein + NADH + H+ (R03815, EC 1.8.1.4). Catalysed by dihydrolipoyl dehydrogenase: lpd (ERDMAN_0507).
(4) From the substrate of step 2: Glycine + Tetrahydrofolate => Ammonia + 5,10-Methylenetetrahydrofolate. Glycine + Tetrahydrofolate + NAD+ <=> 5,10-Methylenetetrahydrofolate + Ammonia + CO2 + NADH + H+ (R01221, EC 1.4.1.27). Catalysed by glycine cleavage system P protein (glycine dehydrogenase): gcvB; dihydrolipoyl dehydrogenase: lpd; glycine cleavage system T protein (aminomethyltransferase): gcvT; glycine cleavage system H protein: gcvH (ERDMAN_2016).

## Further reactions
- Glycine <=> L-Serine. 5,10-Methylenetetrahydrofolate + Glycine + H2O <=> Tetrahydrofolate + L-Serine (R00945, EC 2.1.2.1). Catalysed by glycine hydroxymethyltransferase: glyA2 (ERDMAN_0083), glyA (ERDMAN_1225).
- L-Serine => Pyruvate. L-Serine <=> Pyruvate + Ammonia (R00220, EC 4.3.1.17, 4.3.1.19). Catalysed by L-serine dehydratase: sdaA (ERDMAN_0082); threonine dehydratase: ilvA (ERDMAN_1735).
- L-Serine + L-Homocysteine => L-Cystathionine. L-Serine + L-Homocysteine <=> L-Cystathionine + H2O (R01290, EC 4.2.1.22). Catalysed by cystathionine beta-synthase: cbs (ERDMAN_1202).
- Glycine => Glyoxylate. Glycine + H2O + Oxygen <=> Glyoxylate + Ammonia + Hydrogen peroxide (R00366, EC 1.4.3.3). Catalysed by D-amino-acid oxidase: aao (ERDMAN_2097).
- Aminoacetone => Methylglyoxal. Aminoacetone + H2O + Oxygen <=> Methylglyoxal + Ammonia + Hydrogen peroxide (R02529, EC 1.4.3.4). Catalysed by monoamine oxidase: aofH (ERDMAN_3471).
- L-Threonine => 2-Oxobutanoate. L-Threonine <=> 2-Oxobutanoate + Ammonia (R00996, EC 4.3.1.19). Catalysed by threonine dehydratase: ilvA.
- L-Serine => L-Cysteine. L-Serine + Hydrogen sulfide <=> L-Cysteine + H2O (R00891, EC 4.2.1.22). Catalysed by cystathionine beta-synthase: cbs.
- L-Serine => Phosphatidylserine. CDP-diacylglycerol + L-Serine <=> CMP + Phosphatidylserine (R01800, EC 2.7.8.8). Catalysed by CDP-diacylglycerol---serine O-phosphatidyltransferase: pssA (ERDMAN_0479).
- L-Serine => L-Tryptophan. L-Serine + Indoleglycerol phosphate <=> L-Tryptophan + D-Glyceraldehyde 3-phosphate + H2O (R02722, EC 4.2.1.20). Catalysed by tryptophan synthase alpha chain: trpA (ERDMAN_1773); tryptophan synthase beta chain: trpB (ERDMAN_1772).
- D-Glycerate => 2-Phospho-D-glycerate. D-Glycerate + ATP <=> 2-Phospho-D-glycerate + ADP (R08572, EC 2.7.1.165). Catalysed by glycerate 2-kinase: ERDMAN_2423.
- 2-Phospho-D-glycerate <=> 3-Phospho-D-glycerate (R01518, EC 5.4.2.11). Catalysed by 2,3-bisphosphoglycerate-dependent phosphoglycerate mutase: gpm1 (ERDMAN_0535).

## Modules complete in this genome
- Serine biosynthesis, glycerate-3P => serine (M00020)
- Threonine biosynthesis, aspartate => homoserine => threonine (M00018)
- Glycine cleavage system (M00621)
